One subsystem of iML1515_trimmed_acetate_fva99 (PhysiCelldFBA/dfba_sbml_models), a genome-scale metabolic model of Escherichia coli str. K-12 substr. MG1655: 9 reactions and 20 genes.
The model file names no subsystems; reactions are grouped by the subsystem or pathway that their identifiers have in BiGG, VMH, KEGG or MetaCyc, so a group may be only a fragment of its pathway.

- Acetaldehyde + CoA + NAD+ <-> Acetyl-CoA + H+ + NADH in the cytosol. Acetaldehyde dehydrogenase (acetylating) (EC 1.2.1.10), encoded by mhpF or adhE.
- Acetyl-CoA + Phosphate -> Acetyl phosphate + CoA in the cytosol. Phosphotransacetylase (EC 2.3.1.8), encoded by pta or eutD.
- Acetyl phosphate + ADP -> Acetate + ATP in the cytosol. Acetate kinase (EC 2.7.2.15, 2.7.2.1), encoded by ackA or purT or tdcD.
- Acetate + ATP + CoA -> Acetyl-CoA + AMP + Diphosphate in the cytosol. Acetyl-CoA synthetase (EC 6.2.1.1), encoded by acs.
- CoA + 2 Flavodoxin semi oxidized + Pyruvate <-> Acetyl-CoA + CO2 + 2 Flavodoxin reduced + H+ in the cytosol. Pyruvate synthase, encoded by (ydbK and fldA) or (ydbK and fldB).
- Acetaldehyde + H+ + NADH -> Ethanol + NAD+ in the cytosol. Alcohol dehydrogenase (ethanol) (EC 1.1.1.71, 1.1.1.1), encoded by adhE or adhP.
- H+ + Oxaloacetate -> CO2 + Pyruvate in the cytosol. Oxaloacetate decarboxylase (EC 4.1.1.3, 1.1.1.38, 1.1.1.40), encoded by eda.
- CoA + Pyruvate -> Acetyl-CoA + Formate in the cytosol. Pyruvate formate lyase (EC 2.3.1.54), encoded by (pflA and pflB) or (pflA and tdcE) or (pflD and pflC) or (pflA and pflB and grcA).
- D-Lactate + NAD+ <-> H+ + NADH + Pyruvate in the cytosol. D-lactate dehydrogenase (EC 1.1.1.28), encoded by ldhA.

Genes: mhpF, adhE, acs, pflA, pflB, tdcE, pflD, pflC, grcA, pta, eutD, ackA, purT, tdcD, adhP, eda, ldhA, ydbK, fldA, fldB

Subsystem: Pyruvate metabolism